Path2Models BMID000000142603: Tetracycline biosynthesis
Organism: Cyanobium gracile (strain ATCC 27147 / PCC 6307)
1 reaction and 4 genes.
The model assigns no subsystems; reactions are grouped by the KEGG pathway of their KEGG reaction, so a group may be only a fragment of its pathway. Arrows are two-way because the pipeline did not curate directions.

1. Acetyl-CoA:carbon-dioxide ligase (ADP-forming) (MNXR358_i), EC 6.4.1.2
   H(+) + malonyl-CoA(5-) + ADP + phosphate ⇌ acetyl-CoA(4-) + ATP + bicarbonate  (intracellular)
   Genes: Cyagr_0037 or Cyagr_0728 or Cyagr_1484 or Cyagr_2328